# Cardiolipin Biosynthesis CL(i-12:0/15:0/17:0/23:0) (SMP0679313)

Organism: Rattus norvegicus
Category: Metabolite Pathway / Metabolic
Propagated by homology from SMP0232350

## Summary
Cardiolipin (CL) is an important component of the inner mitochondrial membrane where it constitutes about 20% of the total lipid composition. It is essential for the optimal function of numerous enzymes that are involved in mitochondrial energy metabolism (Wikipedia). Cardiolipin biosynthesis occurs mainly in the mitochondria, but there also exists an alternative synthesis route for CDP-diacylglycerol that takes place in the endoplasmic reticulum. This second route may supplement this pathway. All membrane-localized enzymes are coloured dark green in the image. First, dihydroxyacetone phosphate (or glycerone phosphate) from glycolysis is used by the cytosolic enzyme glycerol-3-phosphate dehydrogenase [NAD(+)] to synthesize sn-glycerol 3-phosphate. Second, the mitochondrial outer membrane enzyme glycerol-3-phosphate acyltransferase esterifies an acyl-group to the sn-1 position of sn-glycerol 3-phosphate to form 1-acyl-sn-glycerol 3-phosphate (lysophosphatidic acid or LPA). Third, the enzyme 1-acyl-sn-glycerol-3-phosphate acyltransferase converts LPA into phosphatidic acid (PA or 1,2-diacyl-sn-glycerol 3-phosphate) by esterifying an acyl-group to the sn-2 position of the glycerol backbone. PA is then transferred to the inner mitochondrial membrane to continue cardiolipin synthesis. Fourth, magnesium-dependent phosphatidate cytidylyltransferase catalyzes the conversion of PA into CDP-diacylglycerol. Fifth, CDP-diacylglycerol--glycerol-3-phosphate 3-phosphatidyltransferase synthesizes phosphatidylglycerophosphate (PGP). Sixth, phosphatidylglycerophosphatase and protein-tyrosine phosphatase dephosphorylates PGP to form phosphatidylglycerol (PG). Last, cardiolipin synthase catalyzes the synthesis of cardiolipin by transferring a phosphatidyl group from a second CDP-diacylglycerol to PG. It requires a divalent metal cation cofactor.

## References
PMID 15057822, PMID 22673903, PMID 15489334, PMID 15632090